Parabacteroides johnsonii DSM 18315 (cgj-tang/MAMBO_MCMC_run): Exchange and demand reactions
Organism: Parabacteroides johnsonii DSM 18315
104 reactions.

Boundary reactions, extracellular, both ways: 1,2-Diacyl-sn-glycerol (dioctadecanoyl, n-C18:0); meso-2,6-Diaminoheptanedioate; 2-Oxobutanoate; 4-hydroxybenzoate; acetate; N-acetylneuraminate; Adenine; Adenosine; Adenosylcobalamin; L-arabinose; L-argininium(1+); L-asparagine; Biotin; calcium(2+); Cob(I)alamin; L-cysteinylglycine; chorismate; Chloride; Co2+; cytosine; Cu2+; L-cysteine; Cytidine; 2-deoxyadenosine; Deoxycytidine; laurate; Deoxyguanosine; Fe2+; Fe3+; Folate; Formate; D-glucose; Glycine; Glycerol; Guanine; proton; Hydrogen; Water; Hydrogen sulfide; Hexadecanoate (n-C16:0); Hypoxanthine; potassium; Lactose; L-lysinium(1+); Maltose; D-Mannose; magnesium; Mn2+; Sodium; Nicotinate; Nicotinamide; octadecanoate (n-C18:0); octadecenoate (n-C18:1); Ornithine; Protoheme; hydrogenphosphate; L-proline; Putrescine; Raffinose; L-Rhamnose; L-serine; Siroheme; sulfate; Spermidine; Sucrose; L-threonine; Thymidine; Trehalose; tetradecanoate (n-C14:0); uracil; Uridine; Xanthine; aldehydo-D-xylose; Zinc.

Boundary reactions, extracellular, leaves the system: (S)-propane-1,2-diol; Arsenobetaine; Cob(II)alamin; Cadmium; N,N-diacetylchitobiose; carbon dioxide; chromate; crotonobetaine; Deoxyinosine; Deoxyuridine; D-Galacturonate; gamma-butyrobetaine; glycolaldehyde; D-glucuronate; glycine betaine; glycolate; Hg2+; Inosine; (R)-lactate; mannotriose (beta-1,4); Ammonium; Nitrate; O2; propionate; Diphosphate; Stachyose; Succinate; Taurine; Urea.

Boundary reactions, cytosol, leaves the system: Produced biomass.